AGORA2 Escherichia coli KTE10: Aminosugar metabolism
Organism: Escherichia coli KTE10
17 reactions and 32 genes.

reaction | equation | compartment | EC | gene rule | PMID
ACNML: N-Acetylneuraminate lyase | N-acetylneuraminate -> N-acetyl-D-mannosamine + Pyruvate | cytosol | 4.1.3.3 | (WP_000224714.1 or WCM_RS20480) or (WP_000224714.1 or WCM_RS20480) | -
AMANK: N-Acetyl-D-Mannosamine Kinase | N-acetyl-D-mannosamine + ATP -> N-acetyl-D-mannosamine 6-phosphate(2-) + ADP + H+ | cytosol | 2.7.1.60 | WP_001514582.1 or WCM_RS20495 | -
AMANAPEr: N-acetylmannosamine 6-phosphate epimerase | N-acetyl-D-mannosamine 6-phosphate(2-) <-> N-acetyl-D-glucosamine 6-phosphate(2-) | cytosol | 5.1.3.9 | WCM_RS20490 or WP_001300570.1 | -
ACGAMPM: Phosphoacetylglucosamine Mutase | N-acetyl-D-glucosamine 6-phosphate(2-) <-> N-Acetyl-D-glucosamine 1-phosphate | cytosol | 5.4.2.3 | WP_000090611.1 or WP_000816480.1 or WCM_RS14235 | -
UAGDP: UDP-N-Acetylglucosamine Diphosphorylase | N-Acetyl-D-glucosamine 1-phosphate + H+ + UTP -> Diphosphate + UDP-N-acetyl-alpha-D-glucosamine(2-) | cytosol | 2.7.7.23 | 1169330.3.1179_5_4.peg | -
UAG2E: UDP-N-acetylglucosamine 2-epimerase | UDP-N-acetyl-alpha-D-glucosamine(2-) <-> UDP-N-acetyl-D-mannosamine | cytosol | 5.1.3.14 | WCM_RS17630 or WP_001514683.1 | -
UACMAMO: UDP-N-acetyl-D-mannosamine oxidoreductase | H2O + 2 NAD+ + UDP-N-acetyl-D-mannosamine -> 3 H+ + 2 NADH + UDP-N-acetyl-D-mannosaminouronate | cytosol | 1.1.1.336 | WP_000006621.1 or WCM_RS17625 | -
UAG2EMA: UDP-N-acetyl-D-glucosamine 2-epimerase (Hydrolysis) | H2O + UDP-N-acetyl-alpha-D-glucosamine(2-) <-> N-acetyl-D-mannosamine + H+ + UDP | cytosol | 3.2.1.183, 5.1.3.14, 5.1.3.7 | WCM_RS17630 or WP_001514683.1 | -
UAG4E: UDP-N-Acetylglucosamine 4-Epimerase | UDP-N-acetyl-alpha-D-glucosamine(2-) <-> UDP-N-acetyl-D-galactosamine(2-) | cytosol | 5.1.3.7 | WCM_RS10705 or (WCM_RS10705 or WP_001265438.1) | -
UAGAAT: UDP-N-acetylglucosamine acyltransferase | (R)-3-Hydroxytetradecanoyl-[acyl-carrier protein] + UDP-N-acetyl-alpha-D-glucosamine(2-) <-> acyl carrier protein + UDP-3-O-(3-hydroxytetradecanoyl)-N-acetylglucosamine | cytosol | 2.3.1.129 | WCM_RS13285 or WP_000565966.1 | -
UAGCVT_r: UDP-N-acetylglucosamine 1-carboxyvinyltransferase (EC 2.5.1.7) | Phosphoenolpyruvate + UDP-N-acetyl-alpha-D-glucosamine(2-) <-> phosphate + UDP-N-acetyl-3-O-(1-carboxyvinyl)-D-glucosamine | cytosol | 2.5.1.7 | WP_000357259.1 or WCM_RS20635 | -
AGDC: N-Acetylglucosamine-6-Phosphate Deacetylase | N-acetyl-D-glucosamine 6-phosphate(2-) + H2O -> Acetate + D-Glucosamine 6-phosphate | cytosol | 3.5.1.25 | WCM_RS11100 or WP_001324786.1 or WP_000271170.1 | -
G6PDA: Glucosamine-6-Phosphate Deaminase | D-Glucosamine 6-phosphate + H2O -> D-Fructose 6-phosphate + Ammonium | cytosol | 3.5.99.6 | WP_001514572.1 or WCM_RS11095 or WP_000766900.1 or WP_001237072.1 | -
GF6PTA: Glutamine-Fructose-6-Phosphate Transaminase | D-Fructose 6-phosphate + L-glutamine -> D-Glucosamine 6-phosphate + L-glutamate | cytosol | 2.6.1.16 | 1169330.3.1178.peg | -
CDPGHL: CDPglucose 4,6-hydro-lyase | CDPglucose -> CDP-4-dehydro-6-deoxy-D-glucose + H2O | cytosol | 4.2.1.45 | WP_000993475.1 or WCM_RS00420 | -
G4E: UDPglucosamine 4-epimerase | UDP-glucosamine <-> UDP-galactosamine | cytosol | - | WCM_RS10705 or WP_001265438.1 | -
HEX10: Hexokinase (D-Glucosamine:ATP) | ATP + D-Glucosamine -> ADP + D-Glucosamine 6-phosphate + H+ | cytosol | 2.7.1.1, 2.7.1.8 | WCM_RS02855 or WP_001208132.1 | -